AGORA2 Aeromonas hydrophila 259: genome-scale metabolic model of Aeromonas hydrophila 259 (version 2.01)
AGORA2 reconstructs the metabolism of human-associated microbes: drafts from KBase/ModelSEED refined with the DEMETER pipeline (Heinken et al. 2023, PMID 36658342).

The model has 2036 reactions, 1923 metabolites and 1320 genes. Metabolites by compartment: cytosol 1617, extracellular space 153, periplasm 153.

Subsystems (reactions, genes):
- Transport, periplasmatic: 317, 0
- Glycerophospholipid metabolism: 196, 73
- Exchange/demand reaction: 170, 108
- Fatty acid synthesis: 130, 32
- Nucleotide interconversion: 84, 80
- Cell wall biosynthesis: 46, 33
- Valine, leucine, and isoleucine metabolism: 45, 58
- Xenobiotics metabolism: 39, 48
- Arginine and proline metabolism: 37, 56
- Glycolysis/gluconeogenesis: 36, 54
- Folate metabolism: 30, 39
- Lipopolysaccharide biosynthesis: 30, 28
- Methionine and cysteine metabolism: 28, 39
- Reactions with no subsystem: 27, 17
- Ubiquinone and other terpenoid-quinone biosynthesis: 25, 20
- Pyruvate metabolism: 25, 53
- Glycine, serine, alanine, and threonine metabolism: 24, 47
- Citric acid cycle: 23, 40
- Pyrimidine synthesis: 23, 20
- Fructose and mannose metabolism: 22, 31
- Fatty acid oxidation: 21, 23
- Flavonoid, isoflavonoid, and polyphenol metabolism: 21, 18
- NAD metabolism: 21, 29
- Terpenoid backbone biosynthesis: 19, 16
- Phenylalanine metabolism: 19, 33
- Pentose phosphate pathway: 19, 24
- Tryptophan metabolism: 18, 29
- Aminosugar metabolism: 18, 33
- Peptide metabolism: 18, 7
- Histidine metabolism: 18, 27
- Biotin metabolism: 17, 11
- Purine catabolism: 17, 33
- Miscellaneous: 17, 33
- Starch and sucrose metabolism: 17, 20
- Pyrimidine catabolism: 16, 21
- Lysine metabolism: 16, 25
- Vitamin B6 metabolism: 15, 26
- Pentose and glucuronate interconversions: 15, 14
- Glutathione metabolism: 14, 26
- Propanoate metabolism: 14, 37
- Alanine and aspartate metabolism: 14, 24
- Vitamin B12 metabolism: 13, 9
- Purine synthesis: 13, 16
- Thiamine metabolism: 13, 16
- Vitamin B2 metabolism: 13, 19
- CoA synthesis: 12, 9
- Glutamate metabolism: 12, 17
- Glyoxylate and dicarboxylate metabolism: 11, 21
- Tyrosine metabolism: 11, 37
- Sulfur metabolism: 11, 19
- Galactose metabolism: 11, 18
- Butanoate metabolism: 10, 15
- Inositol phosphate metabolism: 10, 11
- Beta-alanine metabolism: 9, 19
- Urea cycle: 9, 14
- Heme synthesis: 9, 10
- Sphingolipid metabolism: 6, 5
- Nucleotide sugar metabolism: 6, 13
- N-glycan degradation: 6, 6
- Plant polysaccharide degradation: 5, 4
- Drug metabolism: 5, 1
- Cholesterol metabolism: 5, 5
- O-glycan degradation: 5, 3
- Unassigned: 5, 7
- Aminobenzoate degradation: 4, 12
- Nucleotide salvage pathway: 4, 6
- Atrazine degradation: 4, 6
- Phenylpropanoid biosynthesis: 4, 2
- Others: 4, 4
- Methane metabolism: 4, 2
- Vitamin A metabolism: 4, 10
- Zeatin biosynthesis: 3, 5
- Fluorobenzoate degradation: 3, 1
- Benzoate degradation: 3, 4
- Squalene and cholesterol synthesis: 3, 4
- Primary amine metabolism: 3, 4
- Bile acid metabolism: 3, 2
- Geraniol degradation: 3, 8
- Nitrogen metabolism: 3, 3
- Fatty acid biosynthesis: 3, 2
- Taurine and hypotaurine metabolism: 3, 5
- Selenoamino acid metabolism: 3, 12
- ROS detoxification: 3, 8
- Toluene degradation: 2, 4
- Steroid metabolism: 2, 3
- Polyketide sugar unit biosynthesis: 2, 1
- Nicotine degradation: 2, 2
- Ascorbate and aldarate metabolism: 2, 3
- tRNA Charging: 2, 3
- Tetrahydrobiopterin metabolism: 2, 4
- Histone phosphorylation: 2, 6
- Limonene and pinene degradation: 2, 4
- CoA catabolism: 2, 3
- Isoquinoline alkaloid biosynthesis: 2, 2
- Carbon fixation pathways in prokaryotes: 1, 11
- Phosphonate and phosphinate metabolism: 1, 1
- Ether lipid metabolism: 1, 1
- C5-branched dibasic acid metabolism: 1, 1
- Diphthamide synthesis: 1, 1
- Heparan sulfate degradation: 1, 1
- Glycosphingolipid metabolism: 1, 1
- Arachidonic acid metabolism: 1, 5
- Biosynthesis of siderophore group nonribosomal peptides: 1, 7
- Naphthalene degradation: 1, 2
- D-Arginine and D-ornithine metabolism: 1, 2
- Oxalate metabolism: 1, 1
- Cyanoamino acid metabolism: 1, 6
- Aminophosphonate metabolism: 1, 2
- Oxidative phosphorylation: 1, 3
- Lipoate metabolism: 1, 2
- Phosphatidylinositol phosphate metabolism: 1, 1
- Carbon fixation in photosynthetic organisms: 1, 1
- Bile acid synthesis: 1, 6